34073.0 (lanl/friendlyNets): genome-scale metabolic model of Variovorax paradoxus
File 34073.0.xml in the GitHub repository lanl/friendlyNets.

The model has 1495 reactions, 1379 metabolites and 1514 genes. Metabolites by compartment: cytosol 1260, extracellular space 119.
The model file names no subsystems; reactions are grouped by the subsystem or pathway that their identifiers have in BiGG, VMH, KEGG or MetaCyc, so a group may be only a fragment of its pathway.

Subsystems (reactions, genes):
- Reactions with no subsystem: 363, 310
- Transport: 140, 365
- Exchange and demand reactions: 122, 0
- Purine metabolism: 69, 69
- Pyrimidine metabolism: 48, 49
- Fatty acid biosynthesis: 32, 44
- Porphyrin and chlorophyll metabolism: 31, 28
- Arginine and proline metabolism: 30, 58
- Glycine, serine and threonine metabolism: 24, 43
- Phenylalanine, tyrosine and tryptophan biosynthesis: 22, 23
- Pentose phosphate pathway: 20, 25
- Cysteine and methionine metabolism: 19, 35
- Glycolysis / Gluconeogenesis: 19, 41
- Fatty acid elongation: 19, 45
- Alanine, aspartate and glutamate metabolism: 19, 48
- Valine, leucine and isoleucine degradation: 18, 54
- Lipopolysaccharide biosynthesis: 18, 17
- Histidine metabolism: 16, 29
- Nicotinate and nicotinamide metabolism: 16, 23
- Glyoxylate and dicarboxylate metabolism: 16, 30
- Folate biosynthesis: 15, 15
- Benzoate degradation: 13, 21
- Citrate cycle (TCA cycle): 13, 29
- Pantothenate and CoA biosynthesis: 13, 16
- Phenylalanine metabolism: 13, 49
- Lysine biosynthesis: 13, 17
- Starch and sucrose metabolism: 12, 9
- Fatty Acid Degradation: 12, 66
- Terpenoid backbone biosynthesis: 12, 9
- Ubiquinone and other terpenoid-quinone biosynthesis: 12, 25
- Valine, leucine and isoleucine biosynthesis: 11, 17
- Pyruvate metabolism: 10, 17
- biotin biosynthesis I: 10, 13
- Pentose and glucuronate interconversions: 9, 16
- Riboflavin metabolism: 9, 6
- Thiamine metabolism: 9, 7
- Fructose and mannose metabolism: 8, 7
- Tyrosine metabolism: 8, 19
- One carbon pool by folate: 8, 7
- Peptidoglycan biosynthesis: 7, 5
- Amino sugar and nucleotide sugar metabolism: 7, 8
- Tryptophan metabolism: 7, 6
- Ascorbate and aldarate metabolism: 7, 8
- Propanoate metabolism: 7, 12
- molybdenum cofactor biosynthesis: 7, 7
- Glutathione metabolism: 6, 13
- Vitamin B6 metabolism: 6, 7
- Glycerophospholipid metabolism: 6, 6
- superpathway of chorismate metabolism: 6, 4
- Biotin metabolism: 6, 4
- Streptomycin biosynthesis: 5, 8
- Methane metabolism: 5, 5
- Nitrogen metabolism: 5, 5
- Phosphonate and phosphinate metabolism: 5, 8
- Sulfur metabolism: 5, 5
- beta-Alanine metabolism: 4, 15
- Taurine and hypotaurine metabolism: 4, 5
- Aminobenzoate degradation: 4, 8
- Carbon fixation in photosynthetic organisms: 4, 7
- Synthesis and degradation of ketone bodies: 4, 6
- Galactose metabolism: 4, 8
- Carotenoid biosynthesis: 3, 1
- D-Alanine metabolism: 3, 6
- L-idonate degradation: 3, 2
- D-Glutamine and D-glutamate metabolism: 3, 4
- adenosylcobalamin biosynthesis II (aerobic): 3, 2
- Glycerolipid metabolism: 3, 16
- cyanophycin metabolism: 3, 2
- ubiquinol-8 biosynthesis (eukaryotic): 3, 0
- glycine biosynthesis II: 3, 0
- Lysine degradation: 2, 1
- Caprolactam degradation: 2, 4
- glycerol-3-phosphate to cytochrome bo oxidase electron transfer: 2, 1
- Inositol phosphate metabolism: 2, 1
- Geraniol degradation: 2, 2
- Butanoate metabolism: 2, 28
- aerobic respiration I (cytochrome c): 2, 12
- long-chain fatty acid activation: 2, 23
- bis(guanylyl molybdenum cofactor) biosynthesis: 2, 1
- Lipid A-core biosynthesis (E. coli K-12): 2, 0
- Biosynthesis of siderophore group nonribosomal peptides: 1, 2
- superpathway of (Kdo)2-lipid A biosynthesis: 1, 1
- (aminomethyl)phosphonate degradation: 1, 1
- sporopollenin precursors biosynthesis: 1, 1
- Cyanoamino acid metabolism: 1, 3
- L-lysine biosynthesis I: 1, 2
- catechol degradation to beta-ketoadipate: 1, 2
- superoxide radicals degradation: 1, 4
- choline-O-sulfate degradation: 1, 1
- Butirosin and neomycin biosynthesis: 1, 1
- Aminoacyl-tRNA biosynthesis: 1, 1
- rubber biosynthesis: 1, 1
- glycerol degradation V: 1, 1
- formaldehyde oxidation II (glutathione-dependent): 1, 1
- heterolactic fermentation: 1, 1
- ATP biosynthesis: 1, 10
- acetoin degradation: 1, 2
- Biosynthesis of unsaturated fatty acids: 1, 1
- ophiobolin F biosynthesis: 1, 2
- enterobacterial common antigen biosynthesis: 1, 1
- phenylmercury acetate degradation: 1, 3
- Selenocompound metabolism: 1, 1
- Phenylpropanoid biosynthesis: 1, 1
- pyruvate to cytochrome bo oxidase electron transfer: 1, 1
- L-valine degradation I: 1, 1
- Carbon fixation pathways in prokaryotes: 1, 2
- ketogluconate metabolism: 1, 1
- Styrene degradation: 1, 1
- trehalose biosynthesis I: 1, 1
- superpathway of histidine, purine, and pyrimidine biosynthesis: 1, 2
- 9-decynoate biosynthesis: 1, 5
- superpathway of purine nucleotides de novo biosynthesis II: 1, 1
- pentose phosphate pathway (oxidative branch) I: 1, 1
- beta-alanine biosynthesis II: 1, 1
- thiamine diphosphate biosynthesis I (E. coli): 1, 1
- thiazole biosynthesis II (aerobic bacteria): 1, 1
- cytidylyl molybdenum cofactor biosynthesis: 1, 1
- biotin biosynthesis II: 1, 1
- guanylyl molybdenum cofactor biosynthesis: 1, 1
- L-lysine degradation V: 1, 1
- pyruvate fermentation to acetate and lactate I: 1, 4
- S-methyl-5'-thioadenosine degradation III: 1, 1
- arsenic detoxification (yeast): 1, 1
- superpathway of carotenoid biosynthesis in plants: 1, 1
- methylerythritol phosphate pathway I: 1, 1
- 4-hydroxyphenylacetate degradation: 1, 1
- lipoate biosynthesis and incorporation III (Bacillus): 1, 1
- glycogen degradation I: 1, 1
- L-lysine degradation VII: 1, 0
- pyridoxal 5'-phosphate biosynthesis II: 1, 0
- superpathway of fatty acid biosynthesis II (plant): 1, 0
- fatty acid elongation -- saturated: 1, 0
- palmitate biosynthesis I (animals and fungi): 1, 0
- superpathway of pentose and pentitol degradation: 1, 0
- superpathway of phospholipid biosynthesis I (bacteria): 1, 0
- superpathway of phospholipid biosynthesis II (plants): 1, 0

Biomass reaction biomass: 0.00280616 Siroheme + 0.0250106 core oligosaccharide lipid A + 0.00280616 Ca2+ + 0.0311453 Stearoylcardiolipin (B. subtilis) + 0.00280616 Calomide + 0.00280616 Tetrahydrofolate + 0.00280616 Ubiquinone-8 + 0.00280616 Heme + 0.00280616 Fe2+ + 0.0250106 Peptidoglycan polymer (n subunits) + 0.00280616 Menaquinone 8 + 0.00280616 Riboflavin + 0.00280616 NAD + 40.1102 ATP + 0.219088 L-Glutamate + 0.0908319 UTP + 0.00280616 FMN + 0.00280616 Spermidine + 0.00280616 CoA + 0.0311453 phosphatidylethanolamine dioctadecanoyl + 0.0311453 Phosphatidylglycerol dioctadecanoyl + 0.00280616 Sulfate + 0.427934 L-Alanine + DNA replication + 0.00280616 Mn2+ + 0.00280616 Zn2+ + 0.211073 L-Threonine + 0.00280616 10-Formyltetrahydrofolate + 0.00280616 Pyridoxal phosphate + 0.00280616 BIOT + 0.00280616 ACP + 0.246697 L-Arginine + 0.00280616 S-Adenosyl-L-methionine + 0.0157642 TTP + Protein biosynthesis + 0.135407 GTP + 0.375389 L-Leucine + 0.00280616 GSH + 0.00280616 Co2+ + 0.00280616 Cu2+ + 0.200831 L-Aspartate + 0.184355 L-Proline + 0.0841036 CTP + 0.00280616 2-Demethylmenaquinone 8 + 0.241799 L-Isoleucine + 0.219088 L-Glutamine + 0.00280616 NADP + 0.00280616 5-Methyltetrahydrofolate + 0.50987 Glycine + 0.154519 L-Phenylalanine + RNA transcription + 0.00280616 Putrescine + 0.0162769 dCTP + 0.200831 L-Asparagine + 0.127801 L-Methionine + 0.00280616 UDP-N-acetylglucosamine + 0.0157642 dATP + 0.00280616 Cl- + 0.352233 L-Valine + 0.0250106 Bactoprenyl diphosphate + 0.120677 L-Tyrosine + 0.0472019 L-Tryptophan + 0.0162769 dGTP + 0.00280616 fe3 + 0.0761465 L-Cysteine + 0.00280616 TPP + 0.0792636 L-Histidine + 35.5403 H2O + 0.00280616 FAD + 0.179456 L-Serine + 0.00280616 K+ + 0.285438 L-Lysine + 0.00280616 Mg => Biomass + 0.00280616 apo-ACP + 40 ADP + 40 H+ + 0.4846 PPi + 39.9972 Phosphate + 0.00280616 Dimethylbenzimidazole + 0.0250106 Peptidoglycan polymer (n-1 subunits) + 0.00280616 Cobinamide